Pathway: ABC transporters - Aeromonas sp. ASNIH5
KEGG pathway aes02010
Organism: Aeromonas sp. ASNIH5 (Prokaryotes > Bacteria > other Gammaproteobacteria > Aeromonas)
Projected from a reference pathway through KEGG orthologs, so not all of it need apply to this organism.
Only part of this genome's gene assignments is listed here.
Class: Environmental Information Processing > Membrane transport

## Interactions and regulation (reference wiring, genes placed by orthology)
- Key: -> activation, -| inhibition, => induced expression, =| repressed expression, --- binding, -+- dissociation, ..> indirect effect, -/- lost interaction, ... state change.
- Sulfate/Thiosulfate is linked to the complex of C2U30_18080 [cysA] + cysW + cysT + C2U30_22040 [cysP] (relation type not given)
- Orthophosphate is linked to the complex of C2U30_00120 [pstB] + pstA + C2U30_00110 [pstC] + C2U30_20845 [pstS] (relation type not given)
- Nitrate/Nitrite/Cyanate is linked to the complex of C2U30_08835 [nrtC] + C2U30_08840 [nrtB] + C2U30_08845 [nrtA] (relation type not given)
- L-Arginine is linked to the complex of C2U30_17650 [artP] + C2U30_17660 [artQ] + artM + C2U30_17655 [artI] (relation type not given)
- Thiamine is linked to the complex of thiQ + thiP + C2U30_18840 [thiB] (relation type not given)
- Fe3+ is linked to the complex of C2U30_04345 [afuC]/C2U30_17635 [afuC] + C2U30_04350 [afuB]/C2U30_17630 [afuB] + C2U30_04340 [afuA]/C2U30_17625 [afuA] (relation type not given)
- Molybdate is linked to the complex of C2U30_00720 [modF] + modC + modB + modA (relation type not given)
- L-Cystine is linked to the complex of C2U30_00640 [tcyC] + C2U30_00635 [tcyB] + C2U30_00630 [tcyA] (relation type not given)
- L-Amino acid is linked to the complex of C2U30_20910 [aapP] + C2U30_20905 [aapM] + C2U30_20900 [aapQ] + C2U30_20895 [aapJ] (relation type not given)
- Lipoprotein is linked to the complex of lolD + C2U30_03950 [lolC_E_F]/C2U30_03960 [lolC_E_F] (relation type not given)
- Putrescine is linked to the complex of C2U30_13205 [potI] + C2U30_13215 [potG] + C2U30_13220 [potF]/C2U30_13225 [potF] + C2U30_13210 [potH] (relation type not given)
- L-Arginine/L-Ornithine is linked to the complex of C2U30_05625 [aotP] + C2U30_05615 [aotQ] + C2U30_05610 [aotM] + C2U30_04540 [aotJ]/C2U30_05620 [aotJ]/C2U30_05640 [aotJ] (relation type not given)
- S-Methyl-L-cysteine is linked to the complex of C2U30_13965 [yxeO] + C2U30_13960 [yxeN] + C2U30_13955 [yxeM] (relation type not given)
- Lipopolysaccharide is linked to the complex of lptB + C2U30_17240 [lptG] + lptF (relation type not given)
- Heme is linked to the complex of C2U30_07180 [ccmA] + ccmB + C2U30_07170 [ccmC] (relation type not given)
- Maltose/Maltodextrin is linked to the complex of C2U30_05710 [malK] + C2U30_05715 [malG] + C2U30_05720 [malF] + C2U30_05725 [malE] (relation type not given)
- Betaine/Choline/L-Proline is linked to the complex of C2U30_08765 [proV] + C2U30_08760 [proW] + C2U30_08755 [proX] (relation type not given)
- Galactose oligosaccharide/Cyclomaltodextrin/Maltodextrin is linked to C2U30_05710 [malK] (relation type not given)
- L-Valine/L-Leucine/L-Isoleucine is linked to the complex of livF + livG + livM + C2U30_14830 [livH] + C2U30_14835 [livK] (relation type not given)
- Melibiose/Raffinose/Isomaltotriose is linked to C2U30_12065 [msmE]/C2U30_20205 [msmE] (relation type not given)
- Mannitol/D-Sorbitol is linked to C2U30_05710 [malK] (relation type not given)
- D-Methionine is linked to the complex of metN/C2U30_08100 [metN] + C2U30_08095 [metI]/C2U30_19025 [metI] + metQ/C2U30_00750 [metQ]/C2U30_08105 [metQ] (relation type not given)
- Oligopeptide is linked to the complex of C2U30_05240 [oppF] + oppD + C2U30_05250 [oppC] + C2U30_05255 [oppB] + C2U30_03980 [oppA] group (C2U30_03980 [oppA], C2U30_05260 [oppA], C2U30_18230 [oppA], C2U30_22355 [oppA]) (relation type not given)
- alpha,alpha-Trehalose/Maltose is linked to C2U30_05710 [malK] (relation type not given)
- Phospholipid is linked to the complex of C2U30_16660 [mlaF] + C2U30_16655 [mlaE] + C2U30_16645 [mlaC] + mlaD + C2U30_16640 [mlaB] (relation type not given)
- Vitamin B12 is linked to the complex of C2U30_00515 [btuD] + C2U30_00510 [btuC] + C2U30_05430 [btuF] (relation type not given)
- Coelichelin/Fe-enterobactin is linked to the complex of C2U30_04685 [fagD] + C2U30_04665 [fepD] + C2U30_04675 [fepC] + C2U30_04670 [fepG] (relation type not given)
- Fe(III)hydroxamate is linked to the complex of C2U30_14485 [fhuD] + C2U30_14480 [fhuB] + C2U30_14490 [fhuC] (relation type not given)
- D-Glucose/D-Mannose is linked to C2U30_14985 [gtsA] (relation type not given)
- Adenosine/Inosine/Uridine is linked to the complex of C2U30_15380 [bmpA] + C2U30_15365 [nupC] + C2U30_15375 [nupA] + C2U30_15370 [nupB] (relation type not given)
- Zinc cation is linked to the complex of C2U30_11420 [znuC] + C2U30_11425 [znuB] + C2U30_11415 [znuA] (relation type not given)
- L-Arabinose is linked to the complex of araG + araH + C2U30_04505 [araF] (relation type not given)
- Methyl beta-D-galactoside is linked to the complex of C2U30_13010 [mglA] + C2U30_13005 [mglC] + C2U30_13015 [mglB] (relation type not given)
- AI-2/D-Ribose/D-Xylose is linked to the complex of C2U30_02480 [rbsA] + C2U30_02475 [rbsC] + C2U30_02470 [rbsB] (relation type not given)
- D-Galactofuranose is linked to the complex of C2U30_03680 [ytfQ] + C2U30_03685 [ytfR] + C2U30_03690 [ytfT]/C2U30_03695 [ytfT] (relation type not given)

## Genes
- livG (C2U30_14820): high-affinity branched-chain amino acid ABC transporter ATP-binding protein LivG [K01995]
- livF (C2U30_14815): ABC transporter ATP-binding protein [K01996]
- C2U30_14830: high-affinity branched-chain amino acid ABC transporter permease LivH [K01997]
- livM (C2U30_14825): high-affinity branched-chain amino acid ABC transporter permease LivM [K01998]
- C2U30_14835: branched-chain amino acid ABC transporter substrate-binding protein [K01999]
- C2U30_08765: proline/glycine betaine ABC transporter ATP-binding protein ProV [K02000; EC 7.6.2.9]
- C2U30_08760: proline/glycine betaine ABC transporter permease ProW [K02001]
- C2U30_08755: proline/glycine betaine ABC transporter substrate-binding protein ProX [K02002]
- C2U30_04345: putative 2-aminoethylphosphonate ABC transporter ATP-binding protein [K02010; EC 7.2.2.7]
- C2U30_17635: ABC transporter [K02010; EC 7.2.2.7]
- C2U30_04350: putative 2-aminoethylphosphonate ABC transporter permease subunit [K02011]
- C2U30_17630: iron ABC transporter permease [K02011]
- C2U30_04340: putative 2-aminoethylphosphonate ABC transporter substrate-binding protein [K02012]
- C2U30_17625: iron ABC transporter substrate-binding protein [K02012]
- modC (C2U30_06060): molybdenum ABC transporter ATP-binding protein [K02017; EC 7.3.2.5]
- modB (C2U30_06065): molybdate ABC transporter permease subunit [K02018]
- modA (C2U30_06070): molybdate ABC transporter substrate-binding protein [K02020]
- C2U30_00120: phosphate ABC transporter ATP-binding protein [K02036; EC 7.3.2.1]
- C2U30_00110: phosphate ABC transporter permease [K02037]
- pstA (C2U30_00115): phosphate ABC transporter, permease protein PstA [K02038]
- C2U30_20845: phosphate-binding protein [K02040]
- C2U30_18080: sulfate ABC transporter ATP-binding protein [K02045; EC 7.3.2.3]
- cysT (C2U30_18070): sulfate ABC transporter permease subunit CysT [K02046]
- cysW (C2U30_18075): sulfate ABC transporter permease subunit CysW [K02047]
- C2U30_22040: sulfate ABC transporter substrate-binding protein [K02048]
- thiQ (C2U30_18830): thiamine ABC transporter ATP-binding protein [K02062; EC 7.6.2.15]
- thiP (C2U30_18835): thiamine/thiamine pyrophosphate ABC transporter, permease protein [K02063]
- C2U30_18840: thiamine ABC transporter substrate binding subunit [K02064]
- C2U30_16660: phospholipid ABC transporter ATP-binding protein MlaF [K02065]
- C2U30_16655: ABC transporter permease [K02066]
- mlaD (C2U30_16650): outer membrane lipid asymmetry maintenance protein MlaD [K02067]
- C2U30_08100: ABC transporter [K02071]
- metN (C2U30_19030): D-methionine ABC transporter, ATP-binding protein [K02071]
- C2U30_08095: ABC transporter permease [K02072]
- C2U30_19025: methionine ABC transporter permease [K02072]
- C2U30_00750: hypothetical protein [K02073]
- C2U30_08105: metal ABC transporter substrate-binding protein [K02073]
- metQ (C2U30_19020): MetQ/NlpA family lipoprotein [K02073]
- C2U30_07180: heme ABC transporter ATP-binding protein CcmA [K02193; EC 7.6.2.5]
- ccmB (C2U30_07175): heme exporter protein CcmB [K02194]
- C2U30_07170: heme ABC transporter permease [K02195]
- ccmD (C2U30_07165): heme exporter protein CcmD [K02196]
- C2U30_00630: amino acid ABC transporter substrate-binding protein [K02424]
- C2U30_09740: ABC transporter ATP-binding protein [K05674]
- C2U30_18745: macrolide ABC transporter permease/ATP-binding protein MacB [K05685; EC 7.6.2.-]
- C2U30_21630: macrolide ABC transporter permease/ATP-binding protein MacB [K05685; EC 7.6.2.-]
- C2U30_00720: molybdate ABC transporter ATP-binding protein ModF [K05776]
- C2U30_00510: vitamin B12 ABC transporter permease BtuC [K06073]
- C2U30_00515: cobalamin ABC transporter ATP-binding protein [K06074; EC 7.6.2.8]
- C2U30_14495: multidrug ABC transporter permease/ATP-binding protein [K06159]
- C2U30_05430: cobalamin-binding protein [K06858]
- lptB (C2U30_16685): LPS export ABC transporter ATP-binding protein [K06861; EC 7.5.2.5]
- lptF (C2U30_17235): LPS export ABC transporter permease LptF [K07091]
- C2U30_16640: STAS domain-containing protein [K07122]
- C2U30_16645: phospholipid-binding protein MlaC [K07323]
- C2U30_15380: BMP family ABC transporter substrate-binding protein [K07335]
- C2U30_03950: lipoprotein-releasing system transmembrane subunit LolE [K09808]
- C2U30_03960: lipoprotein-releasing system transmembrane subunit LolC [K09808]
- lolD (C2U30_03955): lipoprotein-releasing ABC transporter ATP-binding protein LolD [K09810; EC 7.6.2.-]
- C2U30_16175: cell division protein FtsX [K09811]
- ftsE (C2U30_16170): cell division ATP-binding protein FtsE [K09812]
- C2U30_11415: zinc ABC transporter substrate-binding protein [K09815]
- C2U30_11425: zinc ABC transporter permease [K09816]
- C2U30_11420: zinc ABC transporter ATP-binding protein ZnuC [K09817; EC 7.2.2.20]
- C2U30_20895: amino acid ABC transporter substrate-binding protein [K09969]
- C2U30_20900: amino acid ABC transporter permease [K09970]
- C2U30_20905: amino acid ABC transporter permease [K09971]
- C2U30_20910: amino acid ABC transporter ATP-binding protein [K09972; EC 7.4.2.1]
- C2U30_17655: arginine ABC transporter substrate-binding protein [K09997]
- artM (C2U30_17665): arginine transporter permease subunit ArtM [K09998]
- C2U30_17660: ABC transporter [K09999]
- C2U30_17650: arginine ABC transporter ATP-binding protein ArtP [K10000; EC 7.4.2.1]
- C2U30_00635: cysteine ABC transporter permease [K10009]
- C2U30_00640: ATP-binding protein [K10010; EC 7.4.2.1]
- C2U30_04540: ABC transporter substrate-binding protein [K10022]
- C2U30_05620: ABC transporter substrate-binding protein [K10022]
- C2U30_05640: nickel transporter [K10022]
- C2U30_05610: amino acid ABC transporter permease [K10023]
- C2U30_05615: ABC transporter [K10024]
- C2U30_05625: histidine/lysine/arginine/ornithine ABC transporter ATP-binding protein HisP [K10025; EC 7.4.2.1]
- C2U30_05725: maltose/maltodextrin ABC transporter substrate-binding protein MalE [K10108]
- C2U30_05720: maltose ABC transporter permease MalF [K10109]
- C2U30_05715: maltose ABC transporter permease MalG [K10110]
- C2U30_05710: ABC transporter ATP-binding protein [K10111; EC 7.5.2.-]
- C2U30_12065: sugar ABC transporter substrate-binding protein [K10117]
- C2U30_20205: sugar ABC transporter substrate-binding protein [K10117]
- C2U30_02470: ribose ABC transporter substrate-binding protein RbsB [K10439]
- C2U30_02475: ribose ABC transporter permease [K10440]
- C2U30_02480: ribose ABC transporter ATP-binding protein RbsA [K10441; EC 7.5.2.7]
- C2U30_04505: sugar ABC transporter substrate-binding protein [K10537]
- araH (C2U30_04495): L-arabinose ABC transporter permease AraH [K10538]
- araG (C2U30_04500): L-arabinose ABC transporter ATP-binding protein AraG [K10539; EC 7.5.2.12]
- C2U30_13015: galactose/glucose ABC transporter substrate-binding protein MglB [K10540]
- C2U30_13005: galactose/methyl galactoside ABC transporter permease MglC [K10541]
- C2U30_13010: galactose/methyl galactoside ABC transporter ATP-binding protein MglA [K10542; EC 7.5.2.11]
- C2U30_03685: sugar ABC transporter ATP-binding protein [K10820; EC 7.5.2.9]
- C2U30_05240: oligopeptide ABC transporter ATP-binding protein OppF [K10823]
- C2U30_14490: iron-hydroxamate transporter ATP-binding subunit [K10829; EC 7.2.2.16]
- C2U30_13220: spermidine/putrescine ABC transporter substrate-binding protein PotF [K11073]
- C2U30_13225: polyamine ABC transporter substrate-binding protein [K11073]
- C2U30_13205: putrescine ABC transporter permease PotI [K11074]
- C2U30_13210: putrescine ABC transporter permease [K11075]
- C2U30_13215: polyamine ABC transporter ATP-binding protein [K11076; EC 7.6.2.16]
- C2U30_00265: lipid A ABC transporter ATP-binding protein/permease MsbA [K11085; EC 7.5.2.6]
- C2U30_17240: lipopolysaccharide ABC transporter permease LptG [K11720]
- C2U30_00660: type I secretion system permease/ATPase [K12541]
- C2U30_08935: ABC transporter substrate-binding protein [K13893]
- C2U30_22320: ABC transporter substrate-binding protein [K13893]
- C2U30_08945: peptide ABC transporter permease [K13894]
- C2U30_08940: peptide ABC transporter permease [K13895]
- C2U30_08845: nitrate ABC transporter substrate-binding protein [K15576]
- C2U30_08840: nitrate ABC transporter permease [K15577]
- C2U30_08835: ABC transporter ATP-binding protein [K15578; EC 7.3.2.4]
- C2U30_03980: oligopeptide ABC transporter substrate-binding protein OppA [K15580]
- C2U30_05260: oligopeptide ABC transporter substrate-binding protein OppA [K15580]
- C2U30_18230: oligopeptide ABC transporter substrate-binding protein OppA [K15580]
- C2U30_22355: peptide ABC transporter substrate-binding protein [K15580]
- C2U30_05255: oligopeptide ABC transporter permease OppB [K15581]
- C2U30_05250: oligopeptide ABC transporter permease OppC [K15582]
- oppD (C2U30_05245): oligopeptide ABC transporter ATP-binding protein OppD [K15583]
- C2U30_21335: cysteine/glutathione ABC transporter ATP-binding protein/permease CydC [K16012]
- C2U30_21340: cysteine/glutathione ABC transporter permease/ATP-binding protein CydD [K16013]
- C2U30_13955: amino acid ABC transporter substrate-binding protein [K16961]
- C2U30_13960: amino acid ABC transporter permease [K16962]
- C2U30_13965: amino acid ABC transporter ATP-binding protein [K16963]
- C2U30_14985: carbohydrate ABC transporter substrate-binding protein [K17315]
- C2U30_01960: multidrug ABC transporter permease/ATP-binding protein [K18889]
- C2U30_01965: multidrug ABC transporter ATP-binding protein [K18890]
- C2U30_04155: peptide ABC transporter substrate-binding protein SapA [K19226]
- C2U30_04160: antimicrobial peptide ABC transporter permease SapB [K19227]
- C2U30_04165: antimicrobial peptide ABC transporter permease SapC [K19228]
- C2U30_04170: ABC transporter ATP-binding protein [K19229]
- C2U30_04175: ABC transporter ATP-binding protein [K19230]
- C2U30_18060: sulfate transporter subunit [K23163]
- C2U30_04665: permease [K23186]
- C2U30_04670: permease [K23187]
- C2U30_04675: iron-siderophore ABC transporter ATP-binding protein [K23188; EC 7.2.2.17, 7.2.2.-]
- C2U30_14485: ABC transporter substrate-binding protein [K23227]
- C2U30_14480: Fe(3+)-hydroxamate ABC transporter permease FhuB [K23228]
- C2U30_03680: sugar ABC transporter substrate-binding protein [K23508]
- C2U30_03690: sugar ABC transporter permease [K23509]
- C2U30_03695: sugar ABC transporter permease YjfF [K23509]
- C2U30_15370: ABC transporter permease [K23535]
- C2U30_15365: ABC transporter permease [K23536]
- C2U30_15375: ABC transporter ATP-binding protein [K23537]
- C2U30_04685: ABC transporter substrate-binding protein [K25286]
